4-aminophenol degradation in an organism or community that the file does not name
Subsystem of MGYG000315127.gff (ParkinsonLab/ChickenGIT_modeling), a genome-scale metabolic model of an organism or community that the file does not name. It holds 3 reactions and 1 gene.

1. 3-oxoadipate:NAD+ oxidoreductase (rxn02141_c0), EC 1.3.1.32
   H+ + NADH + Maleylacetate → NAD + 3-Oxoadipate  (cytosol)
   Genes: MGYG000315127_13_36934_38349

2. 3-oxoadipate:NADP+ oxidoreductase (rxn02142_c0), EC 1.3.1.32
   H+ + NADPH + Maleylacetate → NADP + 3-Oxoadipate  (cytosol)
   Genes: MGYG000315127_13_36934_38349

3. maleylacetate reductase (rxn16086_c0), EC 1.3.1.32
   H+ + NADH + 5-Methylmaleylacetate → NAD + 2-Methyl-3-oxoadipate  (cytosol)
   Genes: MGYG000315127_13_36934_38349